MEint3163_SEED_model (celawson87/reverseEcology): Glyoxylate and dicarboxylate metabolism
Organism: an organism or community that the file does not name
5 reactions and 4 genes.
The model file names no subsystems; reactions are grouped by the subsystem or pathway that their identifiers have in BiGG, VMH, KEGG or MetaCyc, so a group may be only a fragment of its pathway.

1. Formate:NAD+ oxidoreductase (rxn00371_c0), EC 1.2.1.2
   NAD + Formate -> CO2 + NADH  (cytosol_0)
   Genes: kb|g.261651.CDS.627

2. Glycerate NAD oxidoreductase (rxn01280_c0), EC 1.1.1.60
   NAD + Glycerate <-> Tartronate semialdehyde + H+ + NADH  (cytosol_0)
   Genes: kb|g.261651.CDS.1259

3. Glycerate NADP oxidoreductase (rxn01281_c0), EC 1.1.1.60
   NADP + Glycerate <-> Tartronate semialdehyde + H+ + NADPH  (cytosol_0)
   Genes: kb|g.261651.CDS.1259

4. (3S)-3-Carboxy-3-hydroxypropanoyl-CoA glyoxylate-lyase (rxn00331_c0), EC 4.1.3.24
   Malyl-CoA <-> Glyoxalate + Acetyl-CoA  (cytosol_0)
   Genes: kb|g.261651.CDS.109

5. (S)-2-Hydroxy-acid:oxygen 2-oxidoreductase (rxn00333_c0), EC 1.1.3.15
   O2 + Glycolate -> Glyoxalate + H2O2  (cytosol_0)
   Genes: unknown gene and kb|g.261651.CDS.1805

Genes: kb|g.261651.CDS.627, kb|g.261651.CDS.1259, kb|g.261651.CDS.109, kb|g.261651.CDS.1805